One subsystem of blankName (saracardoso/Metabolic_Models), a genome-scale metabolic model of Homo sapiens: 53 reactions and 68 genes.

1. MAR05407, EC 4.2.1.1
   CO2 + H2O -> carbonate  (extracellular)
   Genes: CA12 or CA2 or CA9 or CA14 or CA6 or CA1 or NAE1 or CA3 or CA4 or CA7 or CA5B or CA5A or CA8 or CA13
   Evidence: PMID 10938543, 11493685, 12713833, 12747791, 14640555, 17259996, 17504134, 17826101, 7011879, 7672338 Closed in the default model.

2. MAR05409
   carbonate -> H+ + HCO3-  (extracellular) Closed in the default model.

3. MAR03955, EC 4.2.1.1
   CO2 + H2O -> H+ + HCO3-  (cytosol)
   Genes: CA12 or CA2 or CA9 or CA14 or CA6 or CA1 or NAE1 or CA3 or CA4 or CA7 or CA5B or CA5A or CA8 or CA13 Closed in the default model.

4. MAR08749
   H+ + HCO3- -> carbonate  (cytosol) Closed in the default model.

5. MAR03984, EC 1.11.1.6
   2 H2O2 -> 2 H2O + O2  (peroxisome)
   Genes: CAT or ABTB2
   Evidence: PMID 12054464, 1657986

6. MAR04201, EC 1.11.1.6, 1.11.1.7
   H2O2 + methanol -> formaldehyde + 2 H2O  (cytosol)
   Genes: PRDX6 or EPX or CAT or PXDN or PXDNL or LPO
   Evidence: PMID 12054464 Closed in the default model.

7. MAR04202, EC 1.1.1.244
   methanol + NAD+ -> formaldehyde + H+ + NADH  (cytosol)
   Genes: ADHFE1 or ADH6 or PTGR3 or ADH1A or ADH7 or ADH1B or ADH5 or ADH4 or ADH1C Closed in the default model.

8. MAR05127
   NH4+ -> H+ + NH3  (cytosol) Closed in the default model.

9. MAR05128
   NH4+ -> H+ + NH3  (extracellular) Closed in the default model.

10. MAR05363, EC 3.6.1.25
   H2O + triphosphate -> H+ + Pi + PPi  (cytosol)
   Evidence: PMID 11278456 Closed in the default model.

11. MAR05406, EC 4.2.1.1
   CO2 + H2O -> carbonate  (cytosol)
   Genes: CA12 or CA2 or CA9 or CA14 or CA6 or CA1 or NAE1 or CA3 or CA4 or CA7 or CA5B or CA5A or CA8 or CA13
   Evidence: PMID 10938543, 11493685, 12713833, 12747791, 14640555, 17259996, 17504134, 17826101, 7011879, 7672338 Closed in the default model.

12. MAR07794
   H2O + PPi -> H+ + 2 Pi  (nucleus)
   Genes: LHPP or PPA2 or PRUNE1 or PPA1 Closed in the default model.

13. MAR08617
   H2O + triphosphate -> H+ + Pi + PPi  (mitochondria)

14. MAR08750
   H+ + HCO3- <-> carbonate  (mitochondria)

15. MAR08751, EC 4.2.1.1
   CO2 + H2O <-> carbonate  (mitochondria)
   Genes: CA5B or CA5A

16. MAR08752, EC 1.11.1.7, 1.11.1.8, 1.11.2.2
   H2O2 + methanol -> formaldehyde + 2 H2O  (lysosome)
   Genes: MPO or TPO or PRDX6 or EPX or LPO Closed in the default model.

17. Thioredoxin (Ubiquinone 10) Reductase (NADPH), EC 1.8.1.9
   H+ + NADPH + ubiquinone -> NADP+ + ubiquinol  (cytosol)
   Genes: TXNRD1
   Evidence: PMID 12435734, 8577704, 8999974 Closed in the default model.

18. Thioredoxin (Ubiquinone 10) Reductase (NADH), EC 1.8.1.9
   H+ + NADH + ubiquinone -> NAD+ + ubiquinol  (cytosol)
   Genes: TXNRD1
   Evidence: PMID 12435734, 8577704, 8999974 Closed in the default model.

19. Steroyl Coenzyme A, Hydrogen-Donor:Oxygen Oxidoreductase Polyunsaturated Fatty Acid Biosynthesis, EC 1.14.19.1
   2 ferrocytochrome B5 + 2 H+ + O2 + palmitoyl-CoA -> 2 ferricytochrome B5 + 2 H2O + palmitoleoyl-CoA  (cytosol)
   Genes: SCD or SCD5
   Evidence: PMID 15907797, 17530838, 18286258 Closed in the default model.

20. Steroyl Coenzyme A, Hydrogen-Donor:Oxygen Oxidoreductase Polyunsaturated Fatty Acid Biosynthesis, EC 1.14.19.1
   2 ferrocytochrome B5 + 2 H+ + O2 + stearoyl-CoA -> 2 ferricytochrome B5 + 2 H2O + oleoyl-CoA  (cytosol)
   Genes: SCD or SCD5
   Evidence: PMID 15907797, 17530838, 18286258 Closed in the default model.

21. 2-Amino-4-Hydroxy-6- (Erythro-1, 2, 3-Trihydroxypropyl) Dihydropteridine Triphosphate Phosphohydrolase (Alkaline Optimum), EC 3.1.3.1
   3 H2O + 6-[(1S,2R)-1,2-dihydroxy-3-triphosphooxypropyl]-7,8-dihydropterin -> dihydroneopterin + 2 H+ + 3 Pi  (extracellular)
   Genes: ALPL
   Evidence: PMID 1730777 Closed in the default model.

22. 3, 4-Dihydroxymandelaldehyde:NAD+ Oxidoreductase Tyrosine Metabolism, EC 1.2.1.5
   H2O + NAD+ + 3,4-dihydroxymandelaldehyde -> 2 H+ + NADH + 3,4-dihydroxymandelate  (mitochondria)
   Genes: ALDH3B1 or ALDH3A1 or ALDH3B2 or ALDH1A3
   Evidence: PMID 10424772, 11958479, 3466164 Closed in the default model.

23. 3, 4-Dihydroxymandelaldehyde:NADP+ Oxidoreductase Tyrosine Metabolism, EC 1.2.1.5
   H2O + NADP+ + 3,4-dihydroxymandelaldehyde -> 2 H+ + NADPH + 3,4-dihydroxymandelate  (mitochondria)
   Genes: ALDH3B1 or ALDH3A1 or ALDH3B2 or ALDH1A3
   Evidence: PMID 11790142, 12604221 Closed in the default model.

24. 3-Methoxy-4-Hydroxyphenylacetaldehyde:NAD+ Oxidoreductase Tyrosine Metabolism, EC 1.2.1.5
   H2O + NAD+ + 3-methoxy-4-hydroxyphenylacetaldehyde -> 2 H+ + NADH + homovanillate  (mitochondria)
   Genes: ALDH3B1 or ALDH3A1 or ALDH3B2 or ALDH1A3
   Evidence: PMID 17379813, 18621017 Closed in the default model.

25. 3-Methoxy-4-Hydroxyphenylacetaldehyde:NADP+ Oxidoreductase Tyrosine Metabolism, EC 1.2.1.5
   H2O + NADP+ + 3-methoxy-4-hydroxyphenylacetaldehyde -> 2 H+ + NADPH + homovanillate  (mitochondria)
   Genes: ALDH3B1 or ALDH3A1 or ALDH3B2 or ALDH1A3
   Evidence: PMID 1898068 Closed in the default model.

26. 3-Methoxy-4-Hydroxyphenylglycolaldehyde:NAD+ Oxidoreductase Tyrosine Metabolism, EC 1.2.1.5
   H2O + NAD+ + 3-methoxy-4-hydroxyphenylglycolaldehyde -> 2 H+ + NADH + vanillylmandelate  (mitochondria)
   Genes: ALDH3B1 or ALDH3A1 or ALDH3B2 or ALDH1A3
   Evidence: PMID 17379813, 18621017 Closed in the default model.

27. 3-Methoxy-4-Hydroxyphenylglycolaldehyde:NADP+ Oxidoreductase Tyrosine Metabolism, EC 1.2.1.5
   H2O + NADP+ + 3-methoxy-4-hydroxyphenylglycolaldehyde -> 2 H+ + NADPH + vanillylmandelate  (mitochondria)
   Genes: ALDH3B1 or ALDH3A1 or ALDH3B2 or ALDH1A3
   Evidence: PMID 17379813, 18621017 Closed in the default model.

28. Uroporphyrinogen I Carboxy-Lyase, EC 4.1.1.37
   4 H+ + uroporphyrinogen I <-> 4 CO2 + coproporphyrinogen I  (extracellular)
   Genes: UROD
   Evidence: PMID 17360334

29. Sterol O-Acyltransferase, EC 2.3.1.26
   cholesterol + (2E)-hexadecenoyl-CoA -> cholesterol-ester-palmn + CoA  (endoplasmic reticulum)
   Genes: SOAT1 or SOAT2
   Evidence: PMID 2760547, 7822296, 9242919

30. Glycerol-3-Phosphate 1-O-Acyltransferase, EC 2.3.1.15
   sn-glycerol-3-phosphate + (2E)-hexadecenoyl-CoA -> 1-acylglycerol-3P-palmn + CoA  (cytosol)
   Genes: GPAT3 or GPAT4
   Evidence: PMID 12573444, 17170135, 17389595 Closed in the default model.

31. D-Galactosyl-N-Acetyl-D-Galactosaminyl- (N-Acetylneuraminyl)-D- Galactosyl-D-Glucosylceramide Galactohydrolase, EC 3.2.1.23
   H2O + GM1 -> galactose + GM2  (extracellular)
   Genes: GLB1
   Evidence: PMID 12133002, 4475632, 5810070 Closed in the default model.

32. Acyl-CoA Oxidase, EC 1.3.3.6
   butyryl-CoA + ubiquinone -> crotonyl-CoA + ubiquinol  (mitochondria)
   Genes: ACOX3 or ACOX1
   Evidence: PMID 17603022, 1774065, 3597357, 6240978, 7876265 Closed in the default model.

33. Long-Chain-Acyl Coenzyme A Dehydrogenase, EC 2.3.1.86
   gamma-linolenoyl-CoA + 4 H+ + 2 malonyl-CoA + 2 NADPH + 2 O2 -> 4 CO2 + 2 CoA + dihomo-gamma-linolenoyl-CoA + 2 H2O + 2 NADP+  (endoplasmic reticulum) Closed in the default model.

34. Dihydrolipoyl Dehydrogenase, EC 1.8.1.4
   H+ + H2O2 + thiocyanate <-> H2O + hypothiocyanite  (extracellular)
   Genes: LPO
   Evidence: PMID 11013238, 9665099

35. RE0936E
   H2O + beta-casomorphin -> isoleucine + beta-casomorphin (1-6)  (extracellular)
   Genes: ACE2
   Evidence: PMID 10969042, 11815627 Closed in the default model.

36. RE0937E, EC 3.1.6.2
   H2O + neocasomorphin -> isoleucine + neocasomorphin (1-5)  (extracellular)
   Genes: ACE2
   Evidence: PMID 10969042, 11815627 Closed in the default model.

37. RE0938E
   H2O + apelin-13 -> phenylalanine + apelin-(1-12)  (extracellular)
   Genes: ACE2
   Evidence: PMID 10969042, 11384769, 11815627 Closed in the default model.

38. Peroxidase, EC 1.11.1.7
   3 H2O2 + 2 Cyanosulfurous Acid Anion -> 6 H+ + 2 H2O + 2 sulfite + 2 Cyanate  (extracellular)
   Genes: LPO
   Evidence: PMID 11013238

39. 2',3'-Cyclic-Nucleotide 3'-Phosphodiesterase, EC 3.1.4.37
   H2O + 2,3-cyclic-UMP -> H+ + 3-UMP  (extracellular)
   Genes: CNP
   Evidence: PMID 12225906 Closed in the default model.

40. Chymase, EC 3.4.21.39
   2 H2O + kinetensin -> leucine + phenylalanine + kinetensin 1-7  (extracellular)
   Genes: CMA1
   Evidence: PMID 1800960 Closed in the default model.

41. Carboxypeptidase A, EC 3.4.17.1
   H2O + kinetensin -> leucine + kinetensin 1-8  (extracellular)
   Genes: CPA1 or CPA2 or CPA5 or CPA6
   Evidence: PMID 1800960 Closed in the default model.

42. Carboxypeptidase A, EC 3.4.17.1
   H2O + neuromedin N -> leucine + neuromedin N(1-4)  (extracellular)
   Genes: CPA1 or CPA2 or CPA5 or CPA6
   Evidence: PMID 1309362 Closed in the default model.

43. Peptidyl-Dipeptidase A, EC 3.4.15.1
   H2O + N-acetyl-seryl-aspartyl-lysyl-proline -> N-acetyl-seryl-aspartate + lysyl-proline  (extracellular)
   Genes: ACE2 or ACE
   Evidence: PMID 11244003 Closed in the default model.

44. Peroxidase, EC 1.11.1.7
   chloride + H+ + H2O2 <-> H2O + hypochlorite  (extracellular)
   Genes: LPO
   Evidence: PMID 10753880

45. Peroxidase, EC 1.11.1.7
   H+ + nitrite + hypochlorite <-> H2O + nitryl-chloride  (extracellular)
   Genes: LPO
   Evidence: PMID 9450756

46. Beta-Glucuronidase, EC 3.2.1.31
   H2O + gamma-CEHC-glucuronide <-> H+ + glucuronate + gamma-carboxyethyl-hydroxychroman  (extracellular)
   Genes: KL
   Evidence: PMID 10191290

47. Beta-Glucuronidase, EC 3.2.1.31
   H2O + alpha-CEHC-glucuronide -> H+ + glucuronate + 3-carboxy-alpha-chromanol  (extracellular)
   Genes: KL
   Evidence: PMID 10191290, 10690708, 11087858, 11818531 Closed in the default model.

48. P-Cresol Sulfate Formation from P-Cresol
   PAPS + P-Cresol -> PAP + P-Cresol Sulfate  (cytosol)
   Genes: SULT1A1
   Evidence: PMID 19667173, 22306194 Closed in the default model.

49. Oxaloacetate Decarboxylase
   H+ + OAA -> CO2 + pyruvate  (cytosol) Closed in the default model.

50. Transport of De-Fuc Form of Pa6, Lysosomal
   de-Fuc form of PA6 (wo peptide linkage) [cytosol] <-> de-Fuc form of PA6 (wo peptide linkage) [lysosome]

51. 2-Deoxyuridine 5-Diphosphate:Oxidized-Thioredoxin 2-Oxidoreductase, EC 1.17.4.1
   dADP + H2O + oxidized thioredoxin -> ADP + thioredoxin  (mitochondria)
   Genes: (RRM2B and TXN2 and RRM1 and RRM2) or (RRM2B and TXN and RRM1 and RRM2)
   Evidence: PMID 5553404, 5671058

52. NADPH:Oxidized-Thioredoxin Oxidoreductase, EC 1.8.1.9
   NADP+ + thioredoxin -> H+ + NADPH + oxidized thioredoxin  (mitochondria)
   Genes: TXNRD2 or TXNRD1
   Evidence: PMID 5553404, 5671058

53. 2-Deoxyuridine 5-Diphosphate:Oxidized-Thioredoxin 2-Oxidoreductase, EC 1.17.4.1
   dGDP + H2O + oxidized thioredoxin -> GDP + thioredoxin  (mitochondria)
   Genes: (RRM2B and TXN2 and RRM1 and RRM2) or (RRM2B and TXN and RRM1 and RRM2)
   Evidence: PMID 5553404, 5671058

Genes: CA12, CA2, CA9, CA14, CA6, CA1, NAE1, CA3, CA4, CA7, CA5B, CA5A, CA8, CA13, CAT, ABTB2, PRDX6, EPX, PXDN, PXDNL, LPO, ADHFE1, ADH6, PTGR3, ADH1A, ADH7, ADH1B, ADH5, ADH4, ADH1C, LHPP, PPA2, PRUNE1, PPA1, MPO, TPO, TXNRD1, SCD, SCD5, ALPL, ALDH3B1, ALDH3A1, ALDH3B2, ALDH1A3, UROD, SOAT1, SOAT2, GPAT3, GPAT4, GLB1, RRM2B, TXN2, RRM1, RRM2, TXN, TXNRD2, ACOX3, ACOX1, ACE2, CNP, CMA1, CPA1, CPA2, CPA5, CPA6, ACE, KL, SULT1A1

Subsystem: Miscellaneous